A KEGG organism pathway
Organism: Fructilactobacillus vespulae (Prokaryotes > Bacteria > Bacilli > Fructilactobacillus)
Derived from the reference map by orthology, which does not show that the pathway is active here.
Only part of this genome's gene assignments is listed here.

## Reaction sequence 1 (genes listed for only part of it)
Step 1: D-Fructose 6-phosphate => D-Glucosamine 6-phosphate. L-Glutamine + D-Fructose 6-phosphate <=> L-Glutamate + D-Glucosamine 6-phosphate (R00768, EC 2.6.1.16). Catalysed by glutamine---fructose-6-phosphate transaminase (isomerizing): glmS (R4B61_06815).
Step 2: D-Glucosamine 6-phosphate => alpha-D-Glucosamine 1-phosphate. alpha-D-Glucosamine 1-phosphate <=> D-Glucosamine 6-phosphate (R02060, EC 5.4.2.10). Catalysed by phosphoglucosamine mutase: glmM (R4B61_06820).
Step 3: alpha-D-Glucosamine 1-phosphate => N-Acetyl-alpha-D-glucosamine 1-phosphate. Acetyl-CoA + alpha-D-Glucosamine 1-phosphate <=> CoA + N-Acetyl-alpha-D-glucosamine 1-phosphate (R05332, EC 2.3.1.157). Catalysed by bifunctional UDP-N-acetylglucosamine pyrophosphorylase / glucosamine-1-phosphate N-acetyltransferase: glmU (R4B61_00175).
Step 4: N-Acetyl-alpha-D-glucosamine 1-phosphate => UDP-N-acetyl-alpha-D-glucosamine. UTP + N-Acetyl-alpha-D-glucosamine 1-phosphate <=> Diphosphate + UDP-N-acetyl-alpha-D-glucosamine (R00416, EC 2.7.7.23). Catalysed by bifunctional UDP-N-acetylglucosamine pyrophosphorylase / glucosamine-1-phosphate N-acetyltransferase: glmU.
Step 5: UDP-N-acetyl-alpha-D-glucosamine => UDP-N-acetyl-3-(1-carboxyvinyl)-D-glucosamine. Reaction R00660.
Step 6: UDP-N-acetyl-3-(1-carboxyvinyl)-D-glucosamine => UDP-N-acetylmuramate. UDP-N-acetylmuramate + NAD+ <=> UDP-N-acetyl-3-(1-carboxyvinyl)-D-glucosamine + NADH + H+ (R03191, EC 1.3.1.98). Catalysed by UDP-N-acetylmuramate dehydrogenase: murB (R4B61_06840). Alternatively: UDP-N-acetylmuramate + NADP+ <=> UDP-N-acetyl-3-(1-carboxyvinyl)-D-glucosamine + NADPH + H+ (R03192, EC 1.3.1.98). Catalysed by UDP-N-acetylmuramate dehydrogenase: murB.

## Further reactions
- D-Glucose 1-phosphate => UDP-glucose. UTP + D-Glucose 1-phosphate <=> Diphosphate + UDP-glucose (R00289, EC 2.7.7.9). Catalysed by UTP--glucose-1-phosphate uridylyltransferase: galU (R4B61_06990).
- alpha-D-Galactose 1-phosphate => UDP-alpha-D-galactose. UDP-glucose + alpha-D-Galactose 1-phosphate <=> D-Glucose 1-phosphate + UDP-alpha-D-galactose (R00955, EC 2.7.7.12). Catalysed by UDPglucose--hexose-1-phosphate uridylyltransferase: galT (R4B61_05750).
- UDP-glucose <=> UDP-alpha-D-galactose (R00291, EC 5.1.3.2). Catalysed by UDP-glucose 4-epimerase: galE (R4B61_03025).

This pathway is Biosynthesis of nucleotide sugars - Fructilactobacillus vespulae.
KEGG pathway fvs01250
Class: Pathway map

## Modules complete in this genome
- UDP-Glc biosynthesis, Glc => UDP-Glc (M00549)
- UDP-Gal biosynthesis, Gal => UDP-Gal (M00554)
- UDP-GlcNAc biosynthesis, prokaryotes, Fru-6P => UDP-GlcNAc (M00909)
- UDP-MurNAc biosynthesis, Fru-6P => UDP-MurNAc (M00995)
- UDP-Galf biosynthesis, UDP-Glc => UDP-Galf (M01004)
